Pathway: Fructose and mannose metabolism - Agrococcus sp. SL85
KEGG pathway agrs00051
Organism: Agrococcus sp. SL85 (Prokaryotes > Bacteria > Actinomycetota > Agrococcus)
Genes are placed on KEGG's reference pathway by orthology. The organism may not use every step.
Only part of this genome's gene assignments is listed here.
Class: Metabolism > Carbohydrate metabolism

## Reactions
* D-Fructose 1,6-bisphosphate => D-Fructose 6-phosphate. D-Fructose 1,6-bisphosphate + H2O <=> D-Fructose 6-phosphate + Orthophosphate (R00762, EC 3.1.3.11). Catalysed by fructose-1,6-bisphosphatase II: glpX (OVA14_01115).
* D-Glyceraldehyde 3-phosphate <=> Glycerone phosphate (R01015, EC 5.3.1.1). Catalysed by triosephosphate isomerase (TIM): tpiA (OVA14_11395).
* L-Rhamnose <=> L-Rhamnulose (R02437, EC 5.3.1.14). Catalysed by L-rhamnose isomerase / sugar isomerase: rhaI (OVA14_03840).
